A KEGG organism pathway
Organism: Bacillus sp. OxB-1 (Prokaryotes > Bacteria > Bacilli > Bacillus)
Derived from the reference map by orthology, which does not show that the pathway is active here.

Reaction sequence 1 (genes listed for only part of it):
(1) Chorismate <=> Isochorismate (R01717, EC 5.4.4.2). Catalysed by menaquinone-specific isochorismate synthase: OXB_0013.
(2) Isochorismate => 2-Succinyl-5-enolpyruvyl-6-hydroxy-3-cyclohexene-1-carboxylate. Isochorismate + 2-Oxoglutarate <=> 2-Succinyl-5-enolpyruvyl-6-hydroxy-3-cyclohexene-1-carboxylate + CO2 (R08165, EC 2.2.1.9). Catalysed by 2-succinyl-5-enolpyruvyl-6-hydroxy-3-cyclohexene-1-carboxylate synthase: OXB_0012.
(3) 2-Succinyl-5-enolpyruvyl-6-hydroxy-3-cyclohexene-1-carboxylate => (1R,6R)-6-Hydroxy-2-succinylcyclohexa-2,4-diene-1-carboxylate. 2-Succinyl-5-enolpyruvyl-6-hydroxy-3-cyclohexene-1-carboxylate <=> (1R,6R)-6-Hydroxy-2-succinylcyclohexa-2,4-diene-1-carboxylate + Pyruvate (R08166, EC 4.2.99.20). Catalysed by 2-succinyl-6-hydroxy-2,4-cyclohexadiene-1-carboxylate synthase: OXB_0011.
(4) (1R,6R)-6-Hydroxy-2-succinylcyclohexa-2,4-diene-1-carboxylate => 2-Succinylbenzoate. 2-Succinylbenzoate + H2O <=> (1R,6R)-6-Hydroxy-2-succinylcyclohexa-2,4-diene-1-carboxylate (R04031, EC 4.2.1.113). Catalysed by o-succinylbenzoate synthase: OXB_1603.
(5) 2-Succinylbenzoate => 2-Succinylbenzoyl-CoA. ATP + 2-Succinylbenzoate + CoA <=> AMP + Diphosphate + 2-Succinylbenzoyl-CoA (R04030, EC 6.2.1.26). Catalysed by o-succinylbenzoate---CoA ligase: OXB_0009.
(6) 2-Succinylbenzoyl-CoA <=> 1,4-Dihydroxy-2-naphthoyl-CoA. 2-Succinylbenzoyl-CoA <=> 1,4-Dihydroxy-2-naphthoyl-CoA + H2O (R07263, EC 4.1.3.36). Catalysed by naphthoate synthase: OXB_0010.
(7) 1,4-Dihydroxy-2-naphthoyl-CoA => 1,4-Dihydroxy-2-naphthoate. Reaction R07262. No gene is listed for this step.
(8) 1,4-Dihydroxy-2-naphthoate + all-trans-Polyprenyl diphosphate => Demethylmenaquinol. all-trans-Polyprenyl diphosphate + 1,4-Dihydroxy-2-naphthoate <=> Demethylmenaquinol + Diphosphate + CO2 (R10757, EC 2.5.1.74). Catalysed by 1,4-dihydroxy-2-naphthoate polyprenyltransferase: OXB_0014.
(9) Demethylmenaquinol => Menaquinol. Demethylmenaquinol + S-Adenosyl-L-methionine <=> Menaquinol + S-Adenosyl-L-homocysteine (R09736, EC 2.1.1.163). Catalysed by demethylmenaquinone methyltransferase / 2-methoxy-6-polyprenyl-1,4-benzoquinol methylase: OXB_2340.

Further reactions:
* 2-Methoxy-6-all-trans-polyprenyl-1,4-benzoquinol => 5-Methoxy-2-methyl-3-(all-trans-polyprenyl)benzene-1,4-diol. S-Adenosyl-L-methionine + 2-Methoxy-6-all-trans-polyprenyl-1,4-benzoquinol <=> S-Adenosyl-L-homocysteine + 5-Methoxy-2-methyl-3-(all-trans-polyprenyl)benzene-1,4-diol (R09737, EC 2.1.1.201). Catalysed by demethylmenaquinone methyltransferase / 2-methoxy-6-polyprenyl-1,4-benzoquinol methylase: OXB_2340.
* Phylloquinone => Phylloquinol. Phylloquinone + NADH + H+ <=> Phylloquinol + NAD+ (R03816, EC 1.6.5.2). Catalysed by NAD(P)H dehydrogenase (quinone): OXB_0760.
* Menaquinone => Menaquinol. Menaquinone + H+ + NADH <=> Menaquinol + NAD+ (R02964, EC 1.6.5.2). Catalysed by NAD(P)H dehydrogenase (quinone): OXB_0760.
* 4-Hydroxybenzoyl-CoA => 4-Hydroxybenzoate. 4-Hydroxybenzoyl-CoA + H2O <=> 4-Hydroxybenzoate + CoA (R01301, EC 3.1.2.23). Catalysed by 4-hydroxybenzoyl-CoA thioesterase: OXB_0833.
* 2-Polyprenyl-6-methoxy-1,4-benzoquinone + S-Adenosyl-L-methionine <=> 2-Polyprenyl-3-methyl-6-methoxy-1,4-benzoquinone + S-Adenosyl-L-homocysteine (R08774). Catalysed by demethylmenaquinone methyltransferase / 2-methoxy-6-polyprenyl-1,4-benzoquinol methylase: OXB_2340.

The pathway described above: Ubiquinone and other terpenoid-quinone biosynthesis - Bacillus sp. OxB-1
KEGG pathway baco00130
Class: Metabolism > Metabolism of cofactors and vitamins

Ubiquinone (UQ), also called coenzyme Q, and plastoquinone (PQ) are electron carriers in oxidative phosphorylation and photosynthesis, respectively. The quinoid nucleus of ubiquinone is derived from the shikimate pathway; 4-hydroxybenzoate is directly formed from chorismate in bacteria, while it can be formed from either chorismate or tyrosine in yeast. The following biosynthesis of terpenoid moiety involves reactions of prenylation, decarboxylation, and three hydroxylations alternating with three methylations. The order of these reactions are somewhat different between bacteria and yeast. Phylloquinone (vitamin K1), menaquinone (vitamin K2), and tocopherol (vitamin E) are fat-soluble vitamins. Phylloquinone is a compound present in all photosynthetic plants serving as a cofactor for photosystem I-mediated electron transport. Menaquinone is an obligatory component of the electron-transfer pathway in bacteria.
